One subsystem of Model Exported from COBRA Toolbox (hongzhonglu/yeast_GEM_multi_omics_analysis), a genome-scale metabolic model of Saccharomyces cerevisiae S288C: 4 reactions and 7 genes.

1. aldehyde dehydrogenase (2-phenylethanol, NAD)
   H+ + NADH + phenylacetaldehyde -> 2-phenylethanol + NAD  (cytoplasm)
   Genes: ADH5 [YBR145W] or SFA1 [YDL168W] or ADH1 [YOL086C]

2. aldehyde dehydrogenase (2-phenylethanol, NAD)
   H+ + NADH + phenylacetaldehyde -> 2-phenylethanol + NAD  (cytoplasm)
   Genes: ADH4 [YGL256W] or ADH3 [YMR083W]

3. aldehyde dehydrogenase (2-phenylethanol, NADP)
   H+ + NADPH + phenylacetaldehyde -> 2-phenylethanol + NADP(+)  (cytoplasm)
   Genes: ADH7 [YCR105W] or ADH6 [YMR318C]

4. R06790
   H+ + phenylacetic acid -> 4-hydroxyphenyl acetate  (cytoplasm)
   Note: metabolites observed in metabolomics data (PR #156) | MetaNetX ID curated (PR #220)

Genes: ADH5, SFA1, ADH1, ADH4, ADH3, ADH7, ADH6

Subsystem: Phenylalanine metabolism